Brevundimonas-naejangsanensis (paromita98/RECONSTRUCTION-OF-GENOME-SCALE-METABOLIC-MODEL): adipate biosynthesis
Organism: Brevundimonas naejangsanensis
44 reactions and 7 genes.

1. Succinate:CoA ligase (ADP-forming) (rxn00285_c0), EC 6.2.1.5
   ATP + CoA + Succinate ⇌ Phosphate + ADP + Succinyl-CoA  (cytosol)
   Genes: NZ_CP032707_1_993773_992877 and NZ_CP032707_1_995020_993836

2. Succinyl-CoA:acetyl-CoA C-acyltransferase (rxn00598_c0), EC 2.3.1.9, 2.3.1.16
   CoA + 3-Oxoadipyl-CoA → Acetyl-CoA + Succinyl-CoA  (cytosol)
   Genes: NZ_CP032707_1_1318063_1319265 or NZ_CP032707_1_649730_648540

3. (S)-3-Hydroxybutanoyl-CoA:NAD+ oxidoreductase (rxn01451_c0), EC 1.1.1.35
   NAD + (S)-3-Hydroxybutyryl-CoA ⇌ H+ + NADH + Acetoacetyl-CoA  (cytosol)
   Genes: NZ_CP032707_1_191874_189739 or NZ_CP032707_1_851666_853837

4. Itaconate:CoA ligase (ADP-forming) (rxn01731_c0), EC 6.2.1.5
   H+ + ATP + CoA + Itaconate ⇌ Phosphate + ADP + Itaconyl-CoA  (cytosol)
   Genes: NZ_CP032707_1_993773_992877 and NZ_CP032707_1_995020_993836

5. 3-Hydroxypropionyl-CoA hydro-lyase (rxn02181_c0), EC 4.2.1.17
   3-Hydroxypropanoyl-CoA ⇌ H2O + Acrylyl-CoA  (cytosol)
   Genes: NZ_CP032707_1_191874_189739 or NZ_CP032707_1_851666_853837

6. 3-Hydroxyisopentyl-CoA hydro-lyase (rxn02888_c0), EC 4.2.1.17
   3-Hydroxyisovaleryl-CoA ⇌ H2O + H+ + Dimethylacryloyl-CoA  (cytosol)
   Genes: NZ_CP032707_1_191874_189739 or NZ_CP032707_1_851666_853837

7. (S)-3-Hydroxydodecanoyl-CoA hydro-lyase (rxn02911_c0), EC 4.2.1.17
   (S)-3-Hydroxydodecanoyl-CoA ⇌ H2O + (2E)-Dodecenoyl-CoA  (cytosol)
   Genes: NZ_CP032707_1_191874_189739 or NZ_CP032707_1_851666_853837

8. (2S,3S)-3-Hydroxy-2-methylbutanoyl-CoA hydro-liase (rxn02934_c0), EC 4.2.1.17
   2-methyl-3-hydroxy-butyryl-CoA ⇌ H2O + Tiglyl-CoA  (cytosol)
   Genes: NZ_CP032707_1_191874_189739 or NZ_CP032707_1_851666_853837

9. Enoyl-CoA-hydratase-1 (rxn13450_c0), EC 4.2.1.17
   H2O + H+ + Tiglyl-CoA ⇌ 3-Hydroxy-2-methyl-butyryl-CoA  (cytosol)
   Genes: NZ_CP032707_1_191874_189739 or NZ_CP032707_1_851666_853837

10. (S)-3-Hydroxyisobutyryl-CoA hydro-lyase (rxn02949_c0), EC 4.2.1.17
   H2O + Methacrylyl-CoA ⇌ (S)-3-Hydroxyisobutyryl-CoA  (cytosol)
   Genes: NZ_CP032707_1_191874_189739 or NZ_CP032707_1_851666_853837

11. (S)-3-Hydroxyhexadecanoyl-CoA:NAD+ oxidoreductase (rxn03239_c0), EC 1.1.1.35
   NAD + (S)-3-Hydroxyhexadecanoyl-CoA ⇌ H+ + NADH + 3-Oxopalmitoyl-CoA  (cytosol)
   Genes: NZ_CP032707_1_191874_189739 or NZ_CP032707_1_851666_853837

12. (S)-3-Hydroxyhexadecanoyl-CoA hydro-lyase (rxn03240_c0), EC 4.2.1.17
   (S)-3-Hydroxyhexadecanoyl-CoA ⇌ H2O + (2E)-Hexadecenoyl-CoA  (cytosol)
   Genes: NZ_CP032707_1_191874_189739 or NZ_CP032707_1_851666_853837

13. (S)-3-Hydroxydodecanoyl-CoA:NAD+ oxidoreductase (rxn03242_c0), EC 1.1.1.35
   NAD + (S)-3-Hydroxydodecanoyl-CoA ⇌ H+ + NADH + 3-Oxododecanoyl-CoA  (cytosol)
   Genes: NZ_CP032707_1_191874_189739 or NZ_CP032707_1_851666_853837

14. (S)-Hydroxydecanoyl-CoA:NAD+ oxidoreductase (rxn03244_c0), EC 1.1.1.35
   NAD + (S)-Hydroxydecanoyl-CoA ⇌ H+ + NADH + 3-Oxodecanoyl-CoA  (cytosol)
   Genes: NZ_CP032707_1_191874_189739 or NZ_CP032707_1_851666_853837

15. (S)-Hydroxydecanoyl-CoA hydro-lyase (rxn03245_c0), EC 4.2.1.17
   (S)-Hydroxydecanoyl-CoA ⇌ H2O + (2E)-Decenoyl-CoA  (cytosol)
   Genes: NZ_CP032707_1_191874_189739 or NZ_CP032707_1_851666_853837

16. (S)-Hydroxyoctanoyl-CoA:NAD+ oxidoreductase (rxn03246_c0), EC 1.1.1.35
   NAD + (S)-Hydroxyoctanoyl-CoA ⇌ H+ + NADH + 3-Oxooctanoyl-CoA  (cytosol)
   Genes: NZ_CP032707_1_191874_189739 or NZ_CP032707_1_851666_853837

17. (S)-Hydroxyoctanoyl-CoA hydro-lyase (rxn03247_c0), EC 4.2.1.17
   (S)-Hydroxyoctanoyl-CoA ⇌ H2O + (2E)-Octenoyl-CoA  (cytosol)
   Genes: NZ_CP032707_1_191874_189739 or NZ_CP032707_1_851666_853837

18. (S)-Hydroxyhexanoyl-CoA:NAD+ oxidoreductase (rxn03249_c0), EC 1.1.1.35
   NAD + (S)-Hydroxyhexanoyl-CoA ⇌ H+ + NADH + 3-Oxohexanoyl-CoA  (cytosol)
   Genes: NZ_CP032707_1_191874_189739 or NZ_CP032707_1_851666_853837

19. (S)-Hydroxyhexanoyl-CoA hydro-lyase (rxn03250_c0), EC 4.2.1.17
   (S)-Hydroxyhexanoyl-CoA ⇌ H2O + (2E)-Hexenoyl-CoA  (cytosol)
   Genes: NZ_CP032707_1_191874_189739 or NZ_CP032707_1_851666_853837

20. 3alpha,7alpha,24-trihydroxy-5beta-cholestanoyl-CoA:NAD+ oxidoreductase (rxn03287_c0), EC 1.1.1.35
   NAD + 3alpha,7alpha,24-Trihydroxy-5beta-cholestanoyl-CoA ⇌ H+ + NADH + 3alpha,7alpha-Dihydroxy-5beta-24-oxocholestanoyl-CoA  (cytosol)
   Genes: NZ_CP032707_1_191874_189739 or NZ_CP032707_1_851666_853837

21. 3alpha,7alpha,12alpha,24-tetrahydroxy-5beta-cholestanoyl-CoA:NAD+ oxidoreductase (rxn03289_c0), EC 1.1.1.35
   NAD + 3alpha,7alpha,12alpha,24-Tetrahydroxy-5beta-cholestanoyl-CoA ⇌ H+ + NADH + 3alpha,7alpha,12alpha-Trihydroxy-5beta-24-oxocholestanoyl-CoA  (cytosol)
   Genes: NZ_CP032707_1_191874_189739 or NZ_CP032707_1_851666_853837

22. 3alpha,7alpha,12alpha,24-tetrahydroxy-5beta-cholestanoyl-CoA:NAD+ oxidoreductase (rxn15495_c0), EC 1.1.1.35
   NAD + (24R,25R)-3alpha,7alpha,12alpha,24-Tetrahydroxy-5beta-cholestan-26- oyl-CoA ⇌ H+ + NADH + 3alpha,7alpha,12alpha-Trihydroxy-5beta-24-oxocholestanoyl-CoA  (cytosol)
   Genes: NZ_CP032707_1_191874_189739 or NZ_CP032707_1_851666_853837

23. (3S)-3-Hydroxyacyl-CoA:NAD+ oxidoreductase (rxn03860_c0), EC 1.1.1.35
   NAD + (Hydroxymethylphenyl)succinyl-CoA ⇌ H+ + NADH + Benzoylsuccinyl-CoA  (cytosol)
   Genes: NZ_CP032707_1_191874_189739 or NZ_CP032707_1_851666_853837

24. cis-2-Methyl-5-isopropylhexa-2,5-dienoyl-CoA hydro-lyase (rxn04274_c0), EC 4.2.1.17
   H2O + cis-2-Methyl-5-isopropylhexa-2,5-dienoyl-CoA ⇌ 3-Hydroxy-2,6-dimethyl-5-methylene-heptanoyl-CoA  (cytosol)
   Genes: NZ_CP032707_1_191874_189739 or NZ_CP032707_1_851666_853837

25. trans-2-Methyl-5-isopropylhexa-2,5-dienoyl-CoA hydro-lyase (rxn04275_c0), EC 4.2.1.17
   H2O + trans-2-Methyl-5-isopropylhexa-2,5-dienoyl-CoA ⇌ 3-Hydroxy-2,6-dimethyl-5-methylene-heptanoyl-CoA  (cytosol)
   Genes: NZ_CP032707_1_191874_189739 or NZ_CP032707_1_851666_853837

26. (S)-3-hydroxyacyl-CoA:NAD+ oxidoreductase (rxn04750_c0), EC 1.1.1.35
   H+ + NADH + 3-Oxoadipyl-CoA → NAD + (3S)-3-Hydroxyadipyl-CoA  (cytosol)
   Genes: NZ_CP032707_1_191874_189739 or NZ_CP032707_1_851666_853837

27. (3S)-3-hydroxyacyl-CoA hydro-lyase (rxn04751_c0), EC 4.2.1.17
   H2O + 5-Carboxy-2-pentenoyl-CoA ⇌ H+ + (3S)-3-Hydroxyadipyl-CoA  (cytosol)
   Genes: NZ_CP032707_1_191874_189739 or NZ_CP032707_1_851666_853837

28. (3S)-3-Hydroxyacyl-CoA:NAD+ oxidoreductase (rxn06037_c0), EC 1.1.1.35
   NAD + (S)-3-Hydroxyacyl-CoA ⇌ H+ + NADH + 3-Oxoacyl-CoA  (cytosol)
   Genes: NZ_CP032707_1_191874_189739 or NZ_CP032707_1_851666_853837

29. (3S)-3-Hydroxyacyl-CoA hydro-lyase (rxn06216_c0), EC 4.2.1.17
   (S)-3-Hydroxyacyl-CoA ⇌ H2O + trans-2-Enoyl-CoA  (cytosol)
   Genes: NZ_CP032707_1_191874_189739 or NZ_CP032707_1_851666_853837

30. (3R)-3-Hydroxyacyl-CoA hydro-lyase (rxn06347_c0), EC 4.2.1.17
   (R)-3-Hydroxyacyl-CoA ⇌ H2O + cis-2,3-Dehydroacyl-CoA  (cytosol)
   Genes: NZ_CP032707_1_191874_189739 or NZ_CP032707_1_851666_853837

31. (S)-3-Hydroxytetradecanoyl-CoA:NAD+ oxidoreductase (rxn06777_c0), EC 1.1.1.35
   H+ + NADH + 3-Oxotetradecanoyl-CoA → NAD + (S)-3-Hydroxytetradecanoyl-CoA  (cytosol)
   Genes: NZ_CP032707_1_191874_189739 or NZ_CP032707_1_851666_853837

32. (S)-3-Hydroxytetradecanoyl-CoA hydro-lyase (rxn03241_c0), EC 4.2.1.17
   (S)-3-Hydroxytetradecanoyl-CoA ⇌ H2O + (2E)-Tetradecenoyl-CoA  (cytosol)
   Genes: NZ_CP032707_1_191874_189739 or NZ_CP032707_1_851666_853837

33. rxn07679 (rxn07679_c0), EC 4.2.1.17
   3-Hydroxy-OPC8-CoA ⇌ H2O + trans-2-Enoyl-OPC8-CoA  (cytosol)
   Genes: NZ_CP032707_1_191874_189739 or NZ_CP032707_1_851666_853837

34. rxn07680 (rxn07680_c0), EC 1.1.1.35
   NAD + 3-Hydroxy-OPC8-CoA ⇌ H+ + NADH + 3-Oxo-OPC8-CoA  (cytosol)
   Genes: NZ_CP032707_1_191874_189739 or NZ_CP032707_1_851666_853837

35. rxn07683 (rxn07683_c0), EC 4.2.1.17
   3-Hydroxy-OPC6-CoA ⇌ H2O + trans-2-Enoyl-OPC6-CoA  (cytosol)
   Genes: NZ_CP032707_1_191874_189739 or NZ_CP032707_1_851666_853837

36. rxn07684 (rxn07684_c0), EC 1.1.1.35
   NAD + 3-Hydroxy-OPC6-CoA ⇌ H+ + NADH + 3-Oxo-OPC6-CoA  (cytosol)
   Genes: NZ_CP032707_1_191874_189739 or NZ_CP032707_1_851666_853837

37. rxn07687 (rxn07687_c0), EC 4.2.1.17
   3-Hydroxy-OPC4-CoA ⇌ H2O + trans-2-Enoyl-OPC4-CoA  (cytosol)
   Genes: NZ_CP032707_1_191874_189739 or NZ_CP032707_1_851666_853837

38. rxn07688 (rxn07688_c0), EC 1.1.1.35
   NAD + 3-Hydroxy-OPC4-CoA ⇌ H+ + NADH + 3-Oxo-OPC4-CoA  (cytosol)
   Genes: NZ_CP032707_1_191874_189739 or NZ_CP032707_1_851666_853837

39. 3-hydroxy-5-methylhex-4-enoyl-CoA hydro-lyase (rxn07882_c0), EC 4.2.1.17
   H2O + (2E)-5-Methylhexa-2,4-dienoyl-CoA ⇌ 3-Hydroxy-5-methylhex-4-enoyl-CoA  (cytosol)
   Genes: NZ_CP032707_1_191874_189739 or NZ_CP032707_1_851666_853837

40. 3-hydroxy-5-methylhex-4-enoyl-CoA:NAD+ oxidoreductase (rxn07883_c0), EC 1.1.1.35
   NAD + 3-Hydroxy-5-methylhex-4-enoyl-CoA ⇌ H+ + NADH + 5-Methyl-3-oxo-4-hexenoyl-CoA  (cytosol)
   Genes: NZ_CP032707_1_191874_189739 or NZ_CP032707_1_851666_853837

41. 3-hydroxyacyl-CoA dehydratase (3-hydroxyoctadecanoyl-CoA) (rxn08413_c0), EC 4.2.1.17
   (S)-3-Hydroxyoctadecanoyl-CoA ⇌ H2O + (2E)-Octadecenoyl-CoA  (cytosol)
   Genes: NZ_CP032707_1_191874_189739 or NZ_CP032707_1_851666_853837

42. 3-hydroxyacyl-CoA dehydrogenase (3-oxooctadecanoyl-CoA) (rxn08700_c0), EC 1.1.1.35
   NAD + (S)-3-Hydroxyoctadecanoyl-CoA → H+ + NADH + 3-Oxostearoyl-CoA  (cytosol)
   Genes: NZ_CP032707_1_191874_189739 or NZ_CP032707_1_851666_853837

43. Enoyl-CoA hydratase (rxn11152_c0), EC 4.2.1.17
   H2O + H+ + Methacrylyl-CoA ⇌ 3-Hydroxyisobutyryl-CoA  (cytosol)
   Genes: NZ_CP032707_1_191874_189739 or NZ_CP032707_1_851666_853837

44. 3-Hydroxy-2-methylpropanoate:NAD+ oxidoreductase (rxn15510_c0), EC 1.1.1.35
   NAD + (2R)-3-hydroxy-2-methylpropanoate ⇌ H+ + NADH + (2S)-2-methyl-3-oxopropanoate  (cytosol)
   Genes: NZ_CP032707_1_191874_189739 or NZ_CP032707_1_851666_853837 or NZ_CP032707_1_2807763_2806885